# Cardiolipin Biosynthesis CL(18:1(9Z)/20:3(5Z,8Z,11Z)/20:3(8Z,11Z,14Z)/20:5(5Z,8Z,11Z,14Z,17Z)) (SMP0085005, PW086023)

Organism: Caenorhabditis elegans
Category: Metabolite Pathway / Metabolic

## Summary
Cardiolipin (CL) is an important component of the inner mitochondrial membrane where it constitutes about 20% of the total lipid composition. It is essential for the optimal function of numerous enzymes that are involved in mitochondrial energy metabolism (Wikipedia). Cardiolipin biosynthesis occurs mainly in the mitochondria, but there also exists an alternative synthesis route for CDP-diacylglycerol that takes place in the endoplasmic reticulum. This second route may supplement this pathway. All membrane-localized enzymes are coloured dark green in the image. First, dihydroxyacetone phosphate (or glycerone phosphate) from glycolysis is used by the cytosolic enzyme glycerol-3-phosphate dehydrogenase [NAD(+)] to synthesize sn-glycerol 3-phosphate. Second, the mitochondrial outer membrane enzyme glycerol-3-phosphate acyltransferase esterifies an acyl-group to the sn-1 position of sn-glycerol 3-phosphate to form 1-acyl-sn-glycerol 3-phosphate (lysophosphatidic acid or LPA). Third, the enzyme 1-acyl-sn-glycerol-3-phosphate acyltransferase converts LPA into phosphatidic acid (PA or 1,2-diacyl-sn-glycerol 3-phosphate) by esterifying an acyl-group to the sn-2 position of the glycerol backbone. PA is then transferred to the inner mitochondrial membrane to continue cardiolipin synthesis. Fourth, magnesium-dependent phosphatidate cytidylyltransferase catalyzes the conversion of PA into CDP-diacylglycerol. Fifth, CDP-diacylglycerol--glycerol-3-phosphate 3-phosphatidyltransferase synthesizes phosphatidylglycerophosphate (PGP). Sixth, phosphatidylglycerophosphatase and protein-tyrosine phosphatase dephosphorylates PGP to form phosphatidylglycerol (PG). Last, cardiolipin synthase catalyzes the synthesis of cardiolipin by transferring a phosphatidyl group from a second CDP-diacylglycerol to PG.

## Reactions and transport
1. NADH + Dihydroxyacetone phosphate + Hydrogen Ion => NAD + Glycerol 3-phosphate; catalyst: Glycerol-3-phosphate dehydrogenase [NAD(+)], cytoplasmic (gpdh-2)
2. Oleoyl-CoA + Glycerol 3-phosphate => Coenzyme A + LPA(18:1(9Z)/0:0); catalyst: Probable glycerol-3-phosphate acyltransferase, mitochondrial (acl-6)
3. LPA(18:1(9Z)/0:0) + Meadoyl-CoA => Coenzyme A + PA(18:1(9Z)/20:3(5Z,8Z,11Z)); catalyst: Putative 1-acyl-sn-glycerol-3-phosphate acyltransferase acl-1 (acl-1)
4. Transport: PA(18:1(9Z)/20:3(5Z,8Z,11Z)) [Mitochondrial Outer Membrane] => PA(18:1(9Z)/20:3(5Z,8Z,11Z)) [Mitochondrial Inner Membrane]
5. PA(18:1(9Z)/20:3(5Z,8Z,11Z)) + Cytidine triphosphate => CDP-DG(18:1(9Z)/20:3(5Z,8Z,11Z)) + Pyrophosphate; catalyst: Phosphatidate cytidylyltransferase (cdgs-1); EC 2.7.7.41
6. CDP-DG(18:1(9Z)/20:3(5Z,8Z,11Z)) + Glycerol 3-phosphate => Cytidine monophosphate + PGP(18:1(9Z)/20:3(5Z,8Z,11Z)); catalyst: CDP-diacylglycerol--glycerol-3-phosphate 3-phosphatidyltransferase (pgs-1); EC 2.7.8.5
7. Water + PGP(18:1(9Z)/20:3(5Z,8Z,11Z)) => PG(18:1(9Z)/20:3(5Z,8Z,11Z)) + Phosphate; catalyst: Uncharacterized protein (F13D11.3)
8. PG(18:1(9Z)/20:3(5Z,8Z,11Z)) + CDP-DG(20:3(8Z,11Z,14Z)/20:5(5Z,8Z,11Z,14Z,17Z)) => CL(18:1(9Z)/20:3(5Z,8Z,11Z)/20:3(8Z,11Z,14Z)/20:5(5Z,8Z,11Z,14Z,17Z)) + Cytidine monophosphate; catalyst: Probable cardiolipin synthase (CMP-forming) (crls-1)

## Linked pathways
Glycolysis via Dihydroxyacetone phosphate

## Proteins
Probable glycerol-3-phosphate dehydrogenase 2 (gpdh-2, P34517); Probable cardiolipin synthase (CMP-forming) (crls-1, O01916); Uncharacterized protein (F13D11.3, Q19388); CDP-diacylglycerol--glycerol-3-phosphate 3-phosphatidyltransferase (pgs-1, Q9BL79); Phosphatidate cytidylyltransferase (cdgs-1, P53439); Putative 1-acyl-sn-glycerol-3-phosphate acyltransferase acl-1 (acl-1, Q93841); Probable glycerol-3-phosphate acyltransferase, mitochondrial (acl-6, Q22949)

## Metabolites
CDP-DG(18:1(9Z)/20:3(5Z,8Z,11Z)); CDP-DG(20:3(8Z,11Z,14Z)/20:5(5Z,8Z,11Z,14Z,17Z)); CL(18:1(9Z)/20:3(5Z,8Z,11Z)/20:3(8Z,11Z,14Z)/20:5(5Z,8Z,11Z,14Z,17Z)); Coenzyme A; Cytidine monophosphate; Cytidine triphosphate; Dihydroxyacetone phosphate; Glycerol 3-phosphate; Hydrogen Ion; LPA(18:1(9Z)/0:0); Meadoyl-CoA; NAD; NADH; Oleoyl-CoA; PA(18:1(9Z)/20:3(5Z,8Z,11Z)); PG(18:1(9Z)/20:3(5Z,8Z,11Z)); PGP(18:1(9Z)/20:3(5Z,8Z,11Z)); Phosphate; Pyrophosphate; Water

## References
PMID 22409430, PMID 28978773, PMID 26121959, PMID 7906398, PMID 9851916, PMID 24449268